Transport, Peroxisomal in Saccharomyces cerevisiae S288C
Subsystem of CLIB215 (cdanielmachado/yeast_36_strains), a genome-scale metabolic model of Saccharomyces cerevisiae S288C. It holds 43 reactions and 4 genes.
The model file names no subsystems; reactions are grouped by the subsystem or pathway that their identifiers have in BiGG, VMH, KEGG or MetaCyc, so a group may be only a fragment of its pathway.

1. 3  4 hydroxyphenyl pyruvate peroxisomal transport via proton symport
   3-(4-Hydroxyphenyl)pyruvate [cytosol] + H+ [cytosol] <-> 3-(4-Hydroxyphenyl)pyruvate [peroxisome/glyoxysome] + H+ [peroxisome/glyoxysome]

2. 4 hydroxy 2 oxoglutarate peroxisomal transport via diffusion
   4 Hydroxy 2 oxoglutarate [cytosol] <-> 4 Hydroxy 2 oxoglutarate [peroxisome/glyoxysome]

3. Acetylcarnitine transport out of peroxisome
   O Acetylcarnitine [peroxisome/glyoxysome] -> O Acetylcarnitine [cytosol]

4. Acetate transport  peroxisomal
   Acetate [cytosol] <-> Acetate [peroxisome/glyoxysome]

5. AKG transporter  peroxisome
   2-Oxoglutarate [cytosol] <-> 2-Oxoglutarate [peroxisome/glyoxysome]

6. Aspartate glutamate peroxisomal shuttle
   L-Aspartate [cytosol] + L-Glutamate [peroxisome/glyoxysome] <-> L-Aspartate [peroxisome/glyoxysome] + L-Glutamate [cytosol]

7. AMPATP transporter  peroxisomal
   AMP [peroxisome/glyoxysome] + ATP [cytosol] + H+ [peroxisome/glyoxysome] -> AMP [cytosol] + ATP [peroxisome/glyoxysome] + H+ [cytosol]
   Genes: ANT1 [YPR128C]

8. ADPATP transporter  peroxisomal
   ADP [peroxisome/glyoxysome] + ATP [cytosol] + H+ [peroxisome/glyoxysome] -> ADP [cytosol] + ATP [peroxisome/glyoxysome] + H+ [cytosol]
   Genes: ANT1 [YPR128C]

9. CO2 peroxisomal transport
   CO2 [cytosol] <-> CO2 [peroxisome/glyoxysome]

10. Carnitine acetylcarnitine carrier  peroxisomal
   O Acetylcarnitine [peroxisome/glyoxysome] + L-Carnitine [cytosol] -> O Acetylcarnitine [cytosol] + L-Carnitine [peroxisome/glyoxysome]

11. Carnitine transport into peroxsiome
   L-Carnitine [cytosol] -> L-Carnitine [peroxisome/glyoxysome]

12. Cystathione peroxisomal transport
   L-Cystathionine [cytosol] <-> L-Cystathionine [peroxisome/glyoxysome]

13. L erythro 4 hydroxyglutamate peroxisomal transport via diffusion
   L erythro 4 Hydroxyglutamate [cytosol] <-> L erythro 4 Hydroxyglutamate [peroxisome/glyoxysome]

14. Fatty acid peroxisomal transport
   Decanoate (n-C10:0) [cytosol] -> Decanoate (n-C10:0) [peroxisome/glyoxysome]

15. Fatty acid peroxisomal transport
   Dodecanoate (n-C12:0) [cytosol] -> Dodecanoate (n-C12:0) [peroxisome/glyoxysome]

16. Fatty acid peroxisomal transport via ABC system
   ATP [peroxisome/glyoxysome] + H2O [peroxisome/glyoxysome] + Tetradecanoyl-CoA (n-C14:0CoA) [cytosol] -> ADP [peroxisome/glyoxysome] + H+ [peroxisome/glyoxysome] + Phosphate [peroxisome/glyoxysome] + Tetradecanoyl-CoA (n-C14:0CoA) [peroxisome/glyoxysome]
   Genes: PXA1 [YPL147W] and PXA2 [YKL188C]

17. Fatty acid peroxisomal transport
   Tetradecanoate (n-C14:0) [cytosol] -> Tetradecanoate (n-C14:0) [peroxisome/glyoxysome]

18. Fatty acid peroxisomal transport via ABC system
   ATP [peroxisome/glyoxysome] + H2O [peroxisome/glyoxysome] + Tetradecenoyl-CoA (n-C14:1CoA) [cytosol] -> ADP [peroxisome/glyoxysome] + H+ [peroxisome/glyoxysome] + Phosphate [peroxisome/glyoxysome] + Tetradecenoyl-CoA (n-C14:1CoA) [peroxisome/glyoxysome]
   Genes: PXA1 [YPL147W] and PXA2 [YKL188C]

19. Fatty acid peroxisomal transport
   Tetradecenoate (n-C14:1) [cytosol] -> Tetradecenoate (n-C14:1) [peroxisome/glyoxysome]

20. Fatty acyl CoA peroxisomal transport via ABC system
   ATP [peroxisome/glyoxysome] + H2O [peroxisome/glyoxysome] + Palmitoyl-CoA (n-C16:0CoA) [cytosol] -> ADP [peroxisome/glyoxysome] + H+ [peroxisome/glyoxysome] + Phosphate [peroxisome/glyoxysome] + Palmitoyl-CoA (n-C16:0CoA) [peroxisome/glyoxysome]
   Genes: PXA1 [YPL147W] and PXA2 [YKL188C]

21. Fatty acid peroxisomal transport
   Hexadecanoate (n-C16:0) [cytosol] -> Hexadecanoate (n-C16:0) [peroxisome/glyoxysome]

22. Fatty acyl CoA peroxisomal transport via ABC system
   ATP [peroxisome/glyoxysome] + H2O [peroxisome/glyoxysome] + Hexadecenoyl-CoA (n-C16:1CoA) [cytosol] -> ADP [peroxisome/glyoxysome] + H+ [peroxisome/glyoxysome] + Hexadecenoyl-CoA (n-C16:1CoA) [peroxisome/glyoxysome] + Phosphate [peroxisome/glyoxysome]
   Genes: PXA1 [YPL147W] and PXA2 [YKL188C]

23. Fatty acid peroxisomal transport
   Hexadecenoate (n-C16:1) [cytosol] -> Hexadecenoate (n-C16:1) [peroxisome/glyoxysome]

24. Fatty acyl CoA transport via ABC system
   ATP [peroxisome/glyoxysome] + H2O [peroxisome/glyoxysome] + Stearoyl-CoA (n-C18:0CoA) [cytosol] -> ADP [peroxisome/glyoxysome] + H+ [peroxisome/glyoxysome] + Phosphate [peroxisome/glyoxysome] + Stearoyl-CoA (n-C18:0CoA) [peroxisome/glyoxysome]
   Genes: PXA1 [YPL147W] and PXA2 [YKL188C]

25. Fatty acyl CoA peroxisomal transport via ABC system
   ATP [peroxisome/glyoxysome] + H2O [peroxisome/glyoxysome] + Octadecenoyl-CoA (n-C18:1CoA) [cytosol] -> ADP [peroxisome/glyoxysome] + H+ [peroxisome/glyoxysome] + Octadecenoyl-CoA (n-C18:1CoA) [peroxisome/glyoxysome] + Phosphate [peroxisome/glyoxysome]
   Genes: PXA1 [YPL147W] and PXA2 [YKL188C]

26. Fatty acyl CoA peroxisomal transport via ABC system
   ATP [peroxisome/glyoxysome] + H2O [peroxisome/glyoxysome] + Octadecynoyl CoA n C182CoA [cytosol] -> ADP [peroxisome/glyoxysome] + H+ [peroxisome/glyoxysome] + Octadecynoyl CoA n C182CoA [peroxisome/glyoxysome] + Phosphate [peroxisome/glyoxysome]
   Genes: PXA1 [YPL147W] and PXA2 [YKL188C]

27. Fatty acid peroxisomal transport
   Tetracosanoate n C240 [cytosol] -> Tetracosanoate n C240 [peroxisome/glyoxysome]
   Genes: FAT1 [YBR041W]

28. Fatty acid peroxisomal transport
   Hexacosanoate n C260 [cytosol] -> Hexacosanoate n C260 [peroxisome/glyoxysome]
   Genes: FAT1 [YBR041W]

29. Fatty acid peroxisomal transport
   Octanoate (n-C8:0) [cytosol] -> Octanoate (n-C8:0) [peroxisome/glyoxysome]

30. Glyoxylate transport  peroxisomal
   Glyoxylate [cytosol] <-> Glyoxylate [peroxisome/glyoxysome]

31. H2O transport  peroxisomal
   H2O [cytosol] <-> H2O [peroxisome/glyoxysome]

32. Homocysteine peroxisomal transport via proton symport
   H+ [cytosol] + L-Homocysteine [cytosol] <-> H+ [peroxisome/glyoxysome] + L-Homocysteine [peroxisome/glyoxysome]

33. Fatty acid intracellular transport
   Hexacosanoyl CoA n C260CoA [cytosol] <-> Hexacosanoyl CoA n C260CoA [peroxisome/glyoxysome]

34. Ammonia peroxisomal transport
   Ammonium [cytosol] <-> Ammonium [peroxisome/glyoxysome]

35. NMN peroxisomal transport via proton symport
   H+ [cytosol] + NMN [cytosol] <-> H+ [peroxisome/glyoxysome] + NMN [peroxisome/glyoxysome]

36. Phosphate peroxisomal transport via proton symport
   H+ [cytosol] + Phosphate [cytosol] <-> H+ [peroxisome/glyoxysome] + Phosphate [peroxisome/glyoxysome]

37. Oxidized thioredoxin peroxisomal transport via diffusion
   Oxidized thioredoxin [cytosol] <-> Oxidized thioredoxin [peroxisome/glyoxysome]

38. Reduced thioredoxin peroxisomal transport via diffusion
   Reduced thioredoxin [cytosol] <-> Reduced thioredoxin [peroxisome/glyoxysome]

39. Fatty acid intracellular transport
   Tetracosanoyl CoA n C240CoA [cytosol] <-> Tetracosanoyl CoA n C240CoA [peroxisome/glyoxysome]

40. Tyrosine peroxisomal transport via proton symport
   H+ [cytosol] + L-Tyrosine [cytosol] <-> H+ [peroxisome/glyoxysome] + L-Tyrosine [peroxisome/glyoxysome]

41. Citratemalate antiport into peroxisome
   Citrate [peroxisome/glyoxysome] + L-Malate [cytosol] <-> Citrate [cytosol] + L-Malate [peroxisome/glyoxysome]

42. Citrateisocitrate antiport into peroxisome
   Citrate [cytosol] + Isocitrate [peroxisome/glyoxysome] <-> Citrate [peroxisome/glyoxysome] + Isocitrate [cytosol]

43. Malateoxaloacetate shuttle
   L-Malate [peroxisome/glyoxysome] + Oxaloacetate [cytosol] <-> L-Malate [cytosol] + Oxaloacetate [peroxisome/glyoxysome]